Cardiolipin Biosynthesis CL(14:0/14:0/18:1(9Z)/18:1(9Z)) (SMP0198934)

Organism: Homo sapiens
Category: Metabolite Pathway / Metabolic

Summary:
Cardiolipin (CL) is an important component of the inner mitochondrial membrane where it constitutes about 20% of the total lipid composition. It is essential for the optimal function of numerous enzymes that are involved in mitochondrial energy metabolism (Wikipedia). Cardiolipin biosynthesis occurs mainly in the mitochondria, but there also exists an alternative synthesis route for CDP-diacylglycerol that takes place in the endoplasmic reticulum. This second route may supplement this pathway. All membrane-localized enzymes are coloured dark green in the image. First, dihydroxyacetone phosphate (or glycerone phosphate) from glycolysis is used by the cytosolic enzyme glycerol-3-phosphate dehydrogenase [NAD(+)] to synthesize sn-glycerol 3-phosphate. Second, the mitochondrial outer membrane enzyme glycerol-3-phosphate acyltransferase esterifies an acyl-group to the sn-1 position of sn-glycerol 3-phosphate to form 1-acyl-sn-glycerol 3-phosphate (lysophosphatidic acid or LPA). Third, the enzyme 1-acyl-sn-glycerol-3-phosphate acyltransferase converts LPA into phosphatidic acid (PA or 1,2-diacyl-sn-glycerol 3-phosphate) by esterifying an acyl-group to the sn-2 position of the glycerol backbone. PA is then transferred to the inner mitochondrial membrane to continue cardiolipin synthesis. Fourth, magnesium-dependent phosphatidate cytidylyltransferase catalyzes the conversion of PA into CDP-diacylglycerol. Fifth, CDP-diacylglycerol--glycerol-3-phosphate 3-phosphatidyltransferase synthesizes phosphatidylglycerophosphate (PGP). Sixth, phosphatidylglycerophosphatase and protein-tyrosine phosphatase dephosphorylates PGP to form phosphatidylglycerol (PG). Last, cardiolipin synthase catalyzes the synthesis of cardiolipin by transferring a phosphatidyl group from a second CDP-diacylglycerol to PG. It requires a divalent metal cation cofactor.

Reactions among these elements:
1. Dihydroxyacetone phosphate + NADH => Glycerol 3-phosphate + NAD; catalyst: Glycerol-3-phosphate dehydrogenase [NAD(+)], cytoplasmic (GPD1)
2. CDP-DG(14:0/14:0) + Glycerol 3-phosphate => PGP(14:0/14:0) + Cytidine monophosphate; catalyst: CDP-diacylglycerol--glycerol-3-phosphate 3-phosphatidyltransferase, mitochondrial
3. Tetradecanoyl-CoA  + Glycerol 3-phosphate => Coenzyme A + LysoPA(14:0/0:0); catalyst: Glycerol-3-phosphate acyltransferase (GPAM), glycerol-3-phosphate acyltransferase
4. LysoPA(14:0/0:0) + Tetradecanoyl-CoA  => Coenzyme A + PA(14:0/14:0); catalyst: 1-Acyl-sn-glycerol-3-phosphate acyltransferase epsilon

Proteins:
Glycerol-3-phosphate dehydrogenase [NAD(+)], cytoplasmic (GPD1, P21695); 1-Acyl-sn-glycerol-3-phosphate acyltransferase epsilon (AGPAT5, Q9NUQ2); Phosphatidate cytidylyltransferase 2 (CDS2, O95674); CDP-diacylglycerol--glycerol-3-phosphate 3-phosphatidyltransferase, mitochondrial (PGS1, Q32NB8); Phosphatidylglycerophosphatase and protein-tyrosine phosphatase 1 (PTPMT1, Q8WUK0); Cardiolipin synthase (CRLS1, Q9UJA2); Glycerol-3-phosphate acyltransferase

Genes in the diagram:
GPAM

Metabolites:
CDP-DG(14:0/14:0); CDP-DG(18:1(9Z)/18:1(9Z)); CL(14:0/14:0/18:1(9Z)/18:1(9Z)); Coenzyme A; Cytidine monophosphate; Cytidine triphosphate; Dihydroxyacetone phosphate; Glycerol 3-phosphate; Hydrogen Ion; LysoPA(14:0/0:0); NAD; NADH; PA(14:0/14:0); PG(16:0/16:0); PGP(14:0/14:0); Phosphate; Pyrophosphate; Tetradecanoyl-CoA ; Water

References:
PMID 16678169, PMID 21173190, PMID 22409430, PMID 16460752, PMID 24549054, PMID 7772607, PMID 14702039, PMID 17974005